Vancomycin resistance - Mycobacterium tuberculosis variant bovis BCG Korea 1168P
KEGG pathway mbk01502
Organism: Mycobacterium tuberculosis variant bovis BCG Korea 1168P (Prokaryotes > Bacteria > Actinomycetota > Mycobacterium)
The steps and any description are KEGG's general ones. This genome's genes are matched to them by orthology.
Only part of this genome's gene assignments is listed here.
Class: Human Diseases > Drug resistance: antimicrobial

Vancomycin (VCM) is a glycopeptide antibiotic agent that inhibits the synthesis of peptidolgycan in the production of bacterial cell walls. It is active in most Gram-positive bacteria and acts by binding to the D-Ala-D-Ala C-terminus of pentapeptide, thus blocking the addition of subunits to the peptidoglycan backbone. The resistance to VCM was first described among enterococci in the late 1980s in Europe. Subsequently, vancomycin-resistant enteococci (VRE) have been observed in many countries. The genes encoding resistance are carried on plasmids that can tranfer themselves from cell to cell and on tranponsons that can jump from plamids to the chromosome. Up to now, at least six resistance operon types are characterized, namely VanA, VanB, VanC, VanD, VanE and VanG. The VanA and VanB operons are detected on plasmids or in the chromosome, whereas the rest are found in the chromosome. In addition, Streptomyces, which is non-pathogenic, non-glycopeptide-producing actinomycete, also shows high-level resistance to VCM. In Streptomyces, novel genes (vanK and vanJ) are characterized with no counterparts found in the resistance clusters of pathogenic bacteria. The expression of vancomycin resistance pathway is induced by the VanS-VanR two component system, and D-Ala-D-Lac or D-Ala-D-Ser dipsipeptides are formed in place of D-Ala-D-Ala dipeptide. Thus, VCM cannot bind to pentadepsipeptide[D-Lac] or pentadepsipeptide[D-Ser]. The D-Ala-D-Lac variation shows high levels of resistance to VCM, especially in VanA type, wheras the D-Ala-D-Ser variation shows low levels of resistance. The modified pepidoglycan can interact with cross-linking enzymes (PBPs), thus cell wall is successfully formed.

## Genes
- K60_022390: phospho-N-acetylmuramoyl-pentappeptidetransferase MurX [K01000; EC 2.7.8.13]
- K60_035610: alanine racemase [K01775; EC 5.1.1.1]
- K60_030910: D-alanyl-alanine synthetase A [K01921; EC 6.3.2.4]
- K60_022400: UDP-N-acetylmuramoylalanyl-D-glutamyl-2,6-diaminopimelate-D-alanyl-D-alanyl ligase MurF [K01929; EC 6.3.2.10]
- K60_022360: undecaprenyldiphospho-muramoylpentapeptide beta-N-acetylglucosaminyltransferase [K02563; EC 2.4.1.227]
- K60_008950: lipoprotein lpqR [K08641; EC 3.4.13.22]
